Path2Models BMID000000142282: Thiamine metabolism
Organism: Streptococcus thermophilus (strain ND03)
5 reactions and 5 genes.
The model assigns no subsystems; reactions are grouped by the KEGG pathway of their KEGG reaction, so a group may be only a fragment of its pathway. Arrows are two-way because the pipeline did not curate directions.

- Thiamin triphosphate + ADP ⇌ ATP + Thiamine diphosphate in the intracellular. ATP:thiamine-diphosphate phosphotransferase (EC 2.7.4.15, 2.7.6.2), encoded by STND_1732. KEGG R00616.
- H(+) + AMP + Thiamine diphosphate ⇌ ATP + Thiamine in the intracellular. ATP:thiamine diphosphotransferase (EC 2.7.6.2), encoded by STND_1732. KEGG R00619.
- Thiamin triphosphate + H2O ⇌ H(+) + Thiamine diphosphate + phosphate in the intracellular. Thiamin-triphosphate phosphohydrolase (EC 3.6.1.28), encoded by STND_1732. KEGG R00618.
- L-cysteine zwitterion + [Enzyme]-cysteine ⇌ L-alanine zwitterion + [Enzyme]-S-sulfanylcysteine in the intracellular. L-cysteine:[ThiI] sulfurtransferase (EC 2.8.1.7), encoded by STND_0169 or STND_0408 or STND_1394. KEGG R07460.
- [Enzyme]-S-sulfanylcysteine + C15813 ⇌ C15814 in the intracellular. R07461, encoded by STND_0409. KEGG R07461.